One subsystem of Gut microbiome atlas model msp_0041, a genome-scale metabolic model of Prevotella copri 1 (metagenomic species pangenome msp_0041): 10 reactions.
The model file names no subsystems; reactions are grouped by the subsystem or pathway that their identifiers have in BiGG, VMH, KEGG or MetaCyc, so a group may be only a fragment of its pathway.

- NH3 + Doxifluridine -> H2O + H+ + 5'-Deoxy-5-fluorocytidine in the cytosol. 5'-deoxy-5-fluorocytidine aminohydrolase (EC 3.5.4.5), no gene assigned.
- Ribose 1-phosphate + 5-FU <-> Phosphate + H+ + 5-Fluorouridine in the cytosol. 5-fluorouridine:phosphate alpha-D-ribosyltransferase (EC 2.4.2.3), no gene assigned.
- ATP + 5-Fluorouridine <-> ADP + 5-Fluorouridine monophosphate in the cytosol. ATP:5-fluorouridine 5'-phosphotransferase (EC 2.7.1.48), no gene assigned.
- PRPP + 5-FU -> PPi + 5-Fluorouridine monophosphate in the cytosol. 5-fluorouridine monophosphate:diphosphate (EC 2.4.2.10), no gene assigned.
- ATP + Floxuridine -> ADP + 5-Fluorodeoxyuridine monophosphate in the cytosol. ATP:5-fluorodeoxyuridine 5'-phosphotransferase (EC 2.7.1.21), no gene assigned.
- PRPP + Mercaptopurine <-> PPi + 6-Thioinosine 5'-monophosphate in the cytosol. 6-thioinosine 5'-monophosphate:diphosphate (EC 2.4.2.8), no gene assigned.
- H2O + NAD + 6-Thioinosine 5'-monophosphate <-> NADH + H+ + 6-Thioxanthine 5'-monophosphate in the cytosol. 6-thioinosine 5'-monophosphate:NAD+ oxidoreductase (EC 1.1.1.205), no gene assigned.
- PRPP + 6-Methylmercaptopurine -> PPi + 6-Methylthioinosine-5'-monophosphate in the cytosol. 6-methylthiopurine 5'-monophosphate ribonucleotide:diphosphate (EC 2.4.2.8), no gene assigned.
- PRPP + Thioguanine <-> PPi + 6-Thioguanosine monophosphate in the cytosol. 6-thioguanosine monophosphate:diphosphate (EC 2.4.2.8), no gene assigned.
- PPi + AMP + L-Glutamate + H+ + 6-Thioguanosine monophosphate -> H2O + ATP + L-Glutamine + 6-Thioxanthine 5'-monophosphate in the cytosol. 6-thioxanthine 5'-monophosphate:L-glutamine amido-ligase (EC 6.3.5.2), no gene assigned.

Subsystem: Drug metabolism - other enzymes